Path2Models BMID000000140612: Carbon fixation pathways in prokaryotes
Organism: Rhodobacter sphaeroides (strain ATCC 17023 / 2.4.1 / NCIB 8253 / DSM 158)
36 reactions and 82 genes.
The model assigns no subsystems; reactions are grouped by the KEGG pathway of their KEGG reaction, so a group may be only a fragment of its pathway. Arrows are two-way because the pipeline did not curate directions.

reaction | equation | compartment | EC | gene rule | PMID
MNXR4958_i: Succinate:CoA ligase (ADP-forming) | ADP + phosphate + succinyl-CoA(5-) ⇌ CoA + succinate(2-) + ATP | intracellular | 6.2.1.4, 6.2.1.5 | RSP_0966 or RSP_0967 | -
MNXR55430_i: Succinate:(acceptor) oxidoreductase | H(+) + succinate(2-) + FAD ⇌ H(+) + FADH2 + fumarate(2-) | intracellular | 1.3.5.1, 1.3.99.1 | RSP_0974 or RSP_0975 or RSP_0976 or RSP_0979 or RSP_3147 or RSP_3148 or RSP_3149 or RSP_3150 | -
MNXR2338_i: (S)-malate hydro-lyase (fumarate-forming) | H2O + fumarate(2-) ⇌ (S)-malate | intracellular | 4.2.1.2 | RSP_2138 or MetaCyc_GJAS_3282_MONOMER or MetaCyc_GJAS_744_MONOMER | -
MNXR3464_i: (S)-malate:NAD+ oxidoreductase | H(+) + NADH(2-) + oxaloacetate ⇌ NAD(+) + (S)-malate | intracellular | 1.1.1.299, 1.1.1.37, 1.1.1.38 | RSP_0968 or MetaCyc_GJAS_2645_MONOMER | -
MNXR14596_i: succinyl-CoA:malate CoA-transferase | succinyl-CoA(5-) + (S)-malate ⇌ (S)-malyl-CoA + succinate(2-) | intracellular | 2.8.3.- | RSP_0970 or RSP_0966 or RSP_0967 | -
MNXR7109_i: (3S)-3-carboxy-3-hydroxypropanoyl-CoA glyoxylate-lyase (acetyl-CoA-forming) | acetyl-CoA(4-) + glyoxylate ⇌ (S)-malyl-CoA | intracellular | 4.1.3.24 | RSP_1771 or MetaCyc_GJAS_362_MONOMER | -
MNXR2899_i: (S)-3-Hydroxybutanoyl-CoA:NAD+ oxidoreductase | H(+) + NADH(2-) + acetoacetyl-CoA(4-) ⇌ (S)-3-hydroxybutanoyl-CoA(4-) + NAD(+) | intracellular | 1.1.1.157, 1.1.1.211, 1.1.1.35 | RSP_2196 or RSP_3535 or RSP_1687 | -
MNXR1863_i: (S)-3-Hydroxybutanoyl-CoA hydro-lyase | H2O + crotonoyl-CoA(4-) ⇌ (S)-3-hydroxybutanoyl-CoA(4-) | intracellular | 4.2.1.-, 4.2.1.116, 4.2.1.17, 4.2.1.55 | RSP_2196 or RSP_1340 or MetaCyc_GJAS_3127_MONOMER or MetaCyc_GJAS_2935_MONOMER | -
MNXR3644_i: 5-methyltetrahydrofolate:NAD+ oxidoreductase | H(+) + NADH(2-) + (6R)-5,10-methylenetetrahydrofolate ⇌ 5-methyltetrahydrofolate(2-) + NAD(+) | intracellular | 1.5.1.20 | RSP_2172 or RSP_2769 or MetaCyc_GJAS_1390_MONOMER or MetaCyc_GJAS_778_MONOMER | -
MNXR30609_i: isocitrate hydro-lyase (cis-aconitate-forming) | H2O + cis-aconitate(3-) ⇌ isocitrate(3-) | intracellular | 4.2.1.3 | RSP_1806 | -
MNXR31729_i: Isocitrate:NADP+ oxidoreductase (decarboxylating) | CO(2) + 2-oxoglutarate + NADPH ⇌ NADP(+) + isocitrate(3-) | intracellular | 1.1.1.42 | RSP_0446 or RSP_1559 | -
MNXR8994_i: 3-oxopropanoate:NADP+ oxidoreductase (CoA-malonylating) | H(+) + malonyl-CoA(5-) + NADPH ⇌ CoA + 3-oxopropanoate + NADP(+) | intracellular | 1.2.1.-, 1.2.1.18, 1.2.1.75 | RSP_2962 | -
MNXR3642_i: 5,10-methylenetetrahydrofolate:NADP+ oxidoreductase | (6R)-5,10-methylenetetrahydrofolate + NADP(+) ⇌ (6R)-5,10-methenyltetrahydrofolate + NADPH | intracellular | 1.5.1.5 | RSP_0661 or MetaCyc_GJAS_2325_MONOMER | -
MNXR3641_i: 5,10-Methenyltetrahydrofolate 5-hydrolase (decyclizing) | H2O + (6R)-5,10-methenyltetrahydrofolate ⇌ H(+) + 10-formyltetrahydrofolate(2-) | intracellular | 3.5.4.9, 6.3.4.3 | RSP_0661 or MetaCyc_GJAS_2325_MONOMER | -
MNXR2319_i: Formate:tetrahydrofolate ligase (ADP-forming) | ATP + formate + (6S)-5,6,7,8-tetrahydrofolate ⇌ 10-formyltetrahydrofolate(2-) + ADP + phosphate | intracellular | 3.5.4.9, 6.3.4.3 | RSP_0663 or RSP_1100 or RSP_1970 or MetaCyc_GJAS_2327_MONOMER | -
MNXR6148_i: formate:NADP+ oxidoreductase | formate + NADP(+) ⇌ CO(2) + NADPH | intracellular | 1.2.1.2, 1.2.1.43 | RSP_1078 or RSP_1079 or RSP_1080 or RSP_1082 | -
MNXR8397_i: carbon-monoxide,water:ferredoxin oxidoreductase | CO(2) + reduced ferredoxin ⇌ oxidized ferredoxin + H2O + carbon monoxide(1+) | intracellular | 1.2.7.4 | RSP_2876 or RSP_2878 | -
MNXR56605_i: pyruvate:ferredoxin 2-oxidoreductase (CoA-acetylating) | H(+) + CO(2) + reduced ferredoxin + acetyl-CoA(4-) ⇌ CoA + oxidized ferredoxin + pyruvate | intracellular | 1.2.7.-, 1.2.7.1 | RSP_0962 or RSP_2968 or RSP_3974 or RSP_4047 or RSP_4049 or RSP_4050 | -
MNXR3972_i: 2-oxoglutarate:ferredoxin oxidoreductase (decarboxylating) | 2 H(+) + CO(2) + 2 reduced ferredoxin + succinyl-CoA(5-) ⇌ CoA + 2 oxidized ferredoxin + 2-oxoglutarate | intracellular | 1.2.7.3 | RSP_0962 or RSP_0964 or RSP_0965 or RSP_2968 | -
MNXR4112_i: Pyruvate:carbon-dioxide ligase (ADP-forming) | pyruvate + ATP + bicarbonate ⇌ H(+) + oxaloacetate + ADP + phosphate | intracellular | 6.4.1.1 | RSP_2090 or MetaCyc_GJAS_698_MONOMER | -
MNXR389_i: acetyl-CoA:oxaloacetate C-acetyltransferase [(pro-S)-carboxymethyl-forming, ADP-phosphorylating] | CoA + citrate + ATP ⇌ acetyl-CoA(4-) + oxaloacetate + ADP + phosphate | intracellular | 2.3.3.8, 4.1.3.6 | RSP_1994 | -
MNXR453_i: Acetate:CoA ligase (AMP-forming) | diphosphate(3-) + AMP + acetyl-CoA(4-) ⇌ CoA + acetate + ATP | intracellular | 6.2.1.1 | RSP_0579 or MetaCyc_GJAS_177_MONOMER or MetaCyc_GJAS_2240_MONOMER | -
MNXR390_i: ATP:acetate phosphotransferase | acetyl phosphate(2-) + ADP ⇌ acetate + ATP | intracellular | 2.7.2.1, 2.7.2.15 | RSP_1254 or MetaCyc_GJAS_2934_MONOMER | -
MNXR341_i: Acetyl-CoA:acetyl-CoA C-acetyltransferase | CoA + acetoacetyl-CoA(4-) ⇌ 2 acetyl-CoA(4-) | intracellular | 2.3.1.16, 2.3.1.9 | RSP_0745 or RSP_1354 or RSP_2197 or RSP_3184 | -
MNXR4502_i: acetyl-CoA:phosphate acetyltransferase | CoA + acetyl phosphate(2-) ⇌ acetyl-CoA(4-) + phosphate | intracellular | 2.3.1.8 | RSP_1255 or RSP_4009 or MetaCyc_GJAS_2935_MONOMER or MetaCyc_GJAS_3990_MONOMER | -
MNXR358_i: Acetyl-CoA:carbon-dioxide ligase (ADP-forming) | H(+) + malonyl-CoA(5-) + ADP + phosphate ⇌ acetyl-CoA(4-) + ATP + bicarbonate | intracellular | 6.4.1.2 | RSP_0190 or RSP_0191 or RSP_0929 or RSP_1772 | -
MNXR4384_i: Propanoyl-CoA:carbon-dioxide ligase (ADP-forming) | H(+) + (S)-methylmalonyl-CoA(5-) + ADP + phosphate ⇌ ATP + bicarbonate + propionyl-CoA(4-) | intracellular | 6.4.1.3 | RSP_2189 or RSP_2191 | -
MNXR14704_i: L-erythro-3-Methylmalyl-CoA glyoxylate-lyase (propanoyl-CoA-forming) | glyoxylate + propionyl-CoA(4-) ⇌ (2R,3S)-β-methylmalyl-CoA | intracellular | 4.1.3.24 | RSP_1771 | -
MNXR59771_i: R05076 | H2O + mesaconyl-C1-CoA ⇌ (2R,3S)-β-methylmalyl-CoA | intracellular | - | RSP_0973 | -
MNXR4381_i: phosphate:oxaloacetate carboxy-lyase (adding phosphate;phosphoenolpyruvate-forming) | H(+) + oxaloacetate + phosphate ⇌ CO(2) + H2O + phosphoenolpyruvate | intracellular | 4.1.1.31 | RSP_1680 | -
MNXR4389_i: ATP:pyruvate,phosphate phosphotransferase | pyruvate + ATP + phosphate ⇌ H(+) + diphosphate(3-) + AMP + phosphoenolpyruvate | intracellular | 2.7.9.1 | RSP_1859 or MetaCyc_GJAS_453_MONOMER | -
MNXR4414_i: ATP:pyruvate,water phosphotransferase | H2O + pyruvate + ATP ⇌ 2 H(+) + AMP + phosphoenolpyruvate + phosphate | intracellular | 2.7.9.2 | RSP_1766 or RSP_1848 | -
MNXR443_i: citrate hydro-lyase (cis-aconitate-forming) | H2O + cis-aconitate(3-) ⇌ citrate | intracellular | 4.2.1.3, 4.2.1.4 | RSP_1806 or MetaCyc_GJAS_397_MONOMER | -
MNXR3604_i: (R)-Methylmalonyl-CoA CoA-carbonylmutase | succinyl-CoA(5-) ⇌ (R)-methylmalonyl-CoA(5-) | intracellular | 5.4.99.2 | RSP_2192 | -
MNXR3601_i: Methylmalonyl-CoA epimerase | (R)-methylmalonyl-CoA(5-) ⇌ (S)-methylmalonyl-CoA(5-) | intracellular | 5.1.99.1 | RSP_0812 | -
MNXR4458_i: 3-Hydroxypropionyl-CoA hydro-lyase | H2O + acryloyl-CoA(4-) ⇌ 3-hydroxypropanoyl-CoA(4-) | intracellular | 4.2.1.116, 4.2.1.17 | RSP_2196 | -